blankName (saracardoso/Metabolic_Models): Glycosphingolipid biosynthesis-lacto and neolacto series
Organism: Homo sapiens
40 reactions and 25 genes.

1. MAR00859, EC 2.4.1.206
   LacCer pool + UDP-N-acetylglucosamine → H+ + lc3Cer + UDP  (cytosol)
   Genes: B3GNT5
   KEGG R05971; MetaNetX MNXR108924

2. MAR00860, EC 2.4.1.86
   lc3Cer + UDP-galactose → H+ + lc4Cer + UDP  (cytosol)
   Genes: B3GALT2 or B3GALT1 or B3GALT5
   KEGG R06006; MetaNetX MNXR96168

3. MAR00864, EC 2.4.1.69
   GDP-L-fucose + lc4Cer → GDP + H+ + IV2Fuc-Lc4Cer  (cytosol)
   Genes: FUT1 or FUT2
   KEGG R06156; MetaNetX MNXR109021

4. MAR00867, EC 2.4.1.40
   IV2Fuc-Lc4Cer + UDP-N-acetyl-D-galactosamine → H+ + type I A glycolipid + UDP  (cytosol)
   Genes: ABO
   KEGG R06167; MetaNetX MNXR110046

5. MAR00870, EC 2.4.1.65
   GDP-L-fucose + type I A glycolipid → fucacgalfucgalacglcgalgluside heparan sulfate + GDP + H+  (cytosol)
   Genes: FUT5 or FUT6 or FUT3
   KEGG R06162; MetaNetX MNXR110041

6. MAR00868, EC 2.4.1.37
   IV2Fuc-Lc4Cer + UDP-galactose → H+ + type I B glycolipid + UDP  (cytosol)
   Genes: ABO
   KEGG R06168; MetaNetX MNXR109321

7. MAR00873, EC 2.4.1.65
   G00040 + GDP + H+ ⇌ GDP-L-fucose + type I B glycolipid  (cytosol)
   Genes: FUT5 or FUT6 or FUT3
   KEGG R06164; MetaNetX MNXR110043

8. MAR00866, EC 2.4.1.69
   G00038 + GDP-L-fucose → GDP + H+ + type I B glycolipid  (cytosol)
   Genes: FUT1 or FUT2
   KEGG R06170; MetaNetX MNXR110048 Closed in the default model.

9. MAR00878, EC 2.4.1.152, 2.4.1.-
   GDP-L-fucose + sialyl-3-paragloboside → GDP + H+ + IV3NeuAc,III3Fuc-nLc4Cer  (cytosol)
   Genes: FUT9 or FUT7 or FUT4
   KEGG R06075; MetaNetX MNXR99750 Closed in the default model.

10. MAR00883, EC 2.4.1.69
   GDP-L-fucose + paragloboside → GDP + H+ + IV2Fuc-nLc4Cer  (cytosol)
   Genes: FUT1 or FUT2
   KEGG R06024; MetaNetX MNXR99724

11. MAR00884, EC 2.4.1.40
   IV2Fuc-nLc4Cer + UDP-N-acetyl-D-galactosamine → H+ + type II A antigen + UDP  (cytosol)
   Genes: ABO
   KEGG R06187; MetaNetX MNXR110055

12. MAR00885, EC 2.4.1.-
   type II A antigen + UDP-galactose → G00057 + H+ + UDP  (cytosol)
   KEGG R06198; MetaNetX MNXR110063

13. MAR00886, EC 2.4.1.69
   G00057 + GDP-L-fucose → GDP + H+ + type III H glycolipid  (cytosol)
   Genes: FUT1 or FUT2
   KEGG R06031; MetaNetX MNXR109995

14. MAR00887, EC 2.4.1.40
   type III H glycolipid + UDP-N-acetyl-D-galactosamine → H+ + type III A glycolipid + UDP  (cytosol)
   Genes: ABO
   KEGG R06197; MetaNetX MNXR95177

15. MAR00893, EC 2.4.1.152, 2.4.1.65, 2.4.1.-
   GDP-L-fucose + nLc8Cer → G00084 + GDP + H+  (cytosol)
   Genes: FUT5 or FUT6 or FUT3 or FUT9 or FUT4
   KEGG R06039; MetaNetX MNXR110000

16. MAR00894, EC 2.4.1.152, 2.4.1.65, 2.4.1.-
   G00084 + GDP-L-fucose → G00085 + GDP + H+  (cytosol)
   Genes: FUT5 or FUT6 or FUT3 or FUT9 or FUT4
   KEGG R06222; MetaNetX MNXR110077

17. MAR00895, EC 2.4.1.152, 2.4.1.65, 2.4.1.-
   G00085 + GDP-L-fucose → G00086 + GDP + H+  (cytosol)
   Genes: FUT5 or FUT6 or FUT3 or FUT9 or FUT4
   KEGG R06224; MetaNetX MNXR110078

18. MAR00898, EC 2.4.1.69
   GDP-L-fucose + nLc6Cer → GDP + H+ + VI2Fuc-nLc6  (cytosol)
   Genes: FUT1 or FUT2
   KEGG R06035; MetaNetX MNXR109997

19. MAR00899, EC 2.4.1.152, 2.4.1.65, 2.4.1.-
   GDP-L-fucose + VI2Fuc-nLc6 → G00081 + GDP + H+  (cytosol)
   Genes: FUT5 or FUT6 or FUT3 or FUT9 or FUT4
   KEGG R06076; MetaNetX MNXR110017 Closed in the default model.

20. MAR00900, EC 2.4.1.152, 2.4.1.65, 2.4.1.-
   G00081 + GDP-L-fucose → G00082 + GDP + H+  (cytosol)
   Genes: FUT5 or FUT6 or FUT3 or FUT9 or FUT4
   KEGG R06227; MetaNetX MNXR110080 Closed in the default model.

21. MAR00901, EC 2.4.1.37
   UDP-galactose + VI2Fuc-nLc6 → G00083 + H+ + UDP  (cytosol)
   Genes: ABO
   KEGG R06190; MetaNetX MNXR110057

22. MAR00902, EC 2.4.1.40
   UDP-N-acetyl-D-galactosamine + VI2Fuc-nLc6 → G00072 + H+ + UDP  (cytosol)
   Genes: ABO
   KEGG R06193; MetaNetX MNXR110060

23. MAR00903, EC 2.4.1.-
   G00072 + UDP-galactose → G00073 + H+ + UDP  (cytosol)
   KEGG R06192; MetaNetX MNXR110059

24. MAR00904, EC 2.4.1.69
   G00073 + GDP-L-fucose → G00074 + GDP + H+  (cytosol)
   Genes: FUT1 or FUT2
   KEGG R06041; MetaNetX MNXR110001

25. MAR00905, EC 2.4.1.40
   G00074 + UDP-N-acetyl-D-galactosamine → H+ + type IIIAb + UDP  (cytosol)
   Genes: ABO
   KEGG R06191; MetaNetX MNXR110058

26. MAR00908, EC 2.4.1.69
   GDP-L-fucose + iso-nLc8Cer → GDP + H+ + monofucosyllactoisooctaosylceramide  (cytosol)
   Genes: FUT1 or FUT2
   KEGG R06085; MetaNetX MNXR110026

27. MAR00909, EC 2.4.1.69
   GDP-L-fucose + monofucosyllactoisooctaosylceramide → G00079 + GDP + H+  (cytosol)
   Genes: FUT1 or FUT2
   KEGG R06086; MetaNetX MNXR110027

28. MAR00911, EC 2.4.1.152, 2.4.1.65, 2.4.1.-
   GDP-L-fucose + nLc6Cer → GDP + H+ + III3Fuc-nLc6Cer  (cytosol)
   Genes: FUT5 or FUT6 or FUT3 or FUT9 or FUT4
   KEGG R06230; MetaNetX MNXR110081 Closed in the default model.

29. MAR00865, EC 2.4.1.87
   lc4Cer + UDP-galactose → G00038 + H+ + UDP  (cytosol)
   Genes: GBGT1
   KEGG R06169; MetaNetX MNXR110047 Closed in the default model.

30. MAR00875, EC 2.4.1.-
   lc3Cer + UDP-galactose → H+ + paragloboside + UDP  (cytosol)
   Genes: B4GALT1 or B4GALT2 or B4GALT4 or B4GALT3
   KEGG R05977; MetaNetX MNXR96174

31. MAR00876, EC 2.4.99.10
   CMP-N-acetylneuraminate + paragloboside → CMP + H+ + sialyl-3-paragloboside  (cytosol)
   Genes: ST3GAL6
   KEGG R06026; MetaNetX MNXR104552

32. MAR00877, EC 2.4.99.8
   CMP-N-acetylneuraminate + sialyl-3-paragloboside → 3,8-LD1 + CMP + H+  (cytosol)
   Genes: ST8SIA1
   KEGG R06032; MetaNetX MNXR104591

33. MAR00889, EC 2.4.1.149, 2.4.1.-
   paragloboside + UDP-N-acetylglucosamine → H+ + nLc5Cer + UDP  (cytosol)
   Genes: B3GNT2 or B4GAT1 or B3GNT4 or B3GNT3
   KEGG R05975; MetaNetX MNXR109028

34. MAR00890, EC 2.4.1.-
   nLc5Cer + UDP-galactose → H+ + nLc6Cer + UDP  (cytosol)
   Genes: B4GALT1 or B4GALT2 or B4GALT4 or B4GALT3
   KEGG R06033; MetaNetX MNXR109996

35. MAR00891, EC 2.4.1.149, 2.4.1.-
   nLc6Cer + UDP-N-acetylglucosamine → H+ + nLc7Cer + UDP  (cytosol)
   Genes: B3GNT2 or B4GAT1 or B3GNT4 or B3GNT3
   KEGG R05974; MetaNetX MNXR109967

36. MAR00892, EC 2.4.1.-
   nLc7Cer + UDP-galactose → H+ + nLc8Cer + UDP  (cytosol)
   Genes: B3GNT3
   KEGG R06097; MetaNetX MNXR96184

37. MAR00906, EC 2.4.1.150
   nLc6Cer + UDP-N-acetylglucosamine → G00077 + H+ + UDP  (cytosol)
   Genes: GCNT2
   KEGG R06189; MetaNetX MNXR110056 Closed in the default model.

38. MAR00907, EC 2.4.1.-
   G00077 + UDP-galactose → H+ + iso-nLc8Cer + UDP  (cytosol)
   KEGG R06021; MetaNetX MNXR109988 Closed in the default model.

39. MAR00910, EC 2.4.99.10
   CMP-N-acetylneuraminate + nLc6Cer → CMP + H+ + VI3NeuAc-nLc6Cer  (cytosol)
   Genes: ST3GAL6
   KEGG R06037; MetaNetX MNXR109998 Closed in the default model.

40. MAR00912, EC 2.4.1.23
   sphingosine + UDP-galactose ⇌ H+ + psychosine + UDP  (cytosol)
   KEGG R01928; MetaNetX MNXR107235

Genes: B3GNT5, B3GALT2, B3GALT1, B3GALT5, FUT1, FUT2, GBGT1, ABO, FUT5, FUT6, FUT3, B4GALT1, B4GALT2, B4GALT4, B4GALT3, ST3GAL6, ST8SIA1, FUT9, FUT7, FUT4, B3GNT2, B4GAT1, B3GNT4, B3GNT3, GCNT2